One carbon pool by folate in Ruminococcaceae bacterium D16
Subsystem of 552398.0 (lanl/friendlyNets), a genome-scale metabolic model of Ruminococcaceae bacterium D16. It holds 10 reactions and 13 genes.
The model file names no subsystems; reactions are grouped by the subsystem or pathway that their identifiers have in BiGG, VMH, KEGG or MetaCyc, so a group may be only a fragment of its pathway.

- 5-Methyltetrahydrofolate + NADP <-> 5-10-Methylenetetrahydrofolate + NADPH + H+ in the cytosol. 5-methyltetrahydrofolate:NADP+ oxidoreductase (EC 1.5.1.20), encoded by EGJ46830.1.
- NADP + 5-10-Methylenetetrahydrofolate <-> 5-10-Methenyltetrahydrofolate + NADPH in the cytosol. 5,10-methylenetetrahydrofolate:NADP+ oxidoreductase (EC 1.5.1.5), encoded by EGJ47351.1.
- H2O + 5-10-Methenyltetrahydrofolate <-> H+ + 10-Formyltetrahydrofolate in the cytosol. 5,10-Methenyltetrahydrofolate 5-hydrolase(decyclizing) (EC 3.5.4.9), encoded by EGJ47351.1.
- NH3 + 5-10-Methenyltetrahydrofolate -> 5-Formiminotetrahydrofolate + 2 H+ in the cytosol. 5-Formiminotetrahydrofolate ammonia-lyase (cyclizing) (EC 4.3.1.4), encoded by EGJ46503.1.
- N-Formyl-GAR + 2 H+ + Tetrahydrofolate <-> GAR + H2O + 5-10-Methenyltetrahydrofolate in the cytosol. rxn03005 (EC 2.1.2.2), encoded by EGJ47051.1.
- H2O + 5-10-Methenyltetrahydrofolate <-> H+ + 5-Formyltetrahydrofolate in the cytosol. S-Aminomethyldihydrolipoylprotein:(6S)-tetrahydrofolate aminomethyltransferase (ammonia-forming) (EC 2.1.2.10), encoded by EGJ48136.1.
- 5-Formyltetrahydrofolate + ATP -> ADP + Phosphate + 5-10-Methenyltetrahydrofolate in the cytosol. 5-Formyltetrahydrofolate cyclo-ligase (ADP-forming) (EC 6.3.3.2), encoded by EGJ46630.1.
- ATP + Formate + Tetrahydrofolate -> ADP + Phosphate + 10-Formyltetrahydrofolate in the cytosol. Formate:tetrahydrofolate ligase (ADP-forming) (EC 6.3.4.3), encoded by EGJ46511.1 or EGJ46510.1 or EGJ46512.1 or EGJ48266.1.
- NADP + Tetrahydrofolate <-> NADPH + H+ + Dihydrofolate in the cytosol. 5,6,7,8-Tetrahydrofolate:NADP+ oxidoreductase (EC 1.5.1.3), encoded by EGJ48014.1 or EGJ47204.1 or EGJ47699.2.
- Dihydrofolate + NADP <-> Folate + NADPH + H+ in the cytosol. Dihydrofolate:NADP+ oxidoreductase (EC 1.5.1.3), encoded by EGJ48014.1 or EGJ47204.1 or EGJ47699.2.

Genes: EGJ46830.1, EGJ47351.1, EGJ46503.1, EGJ46630.1, EGJ46511.1, EGJ46510.1, EGJ46512.1, EGJ48266.1, EGJ47051.1, EGJ48136.1, EGJ48014.1, EGJ47204.1, EGJ47699.2